iJL208 with inactive CHTNDAe (jclachance/iJL208): Transport
Organism: an organism or community that the file does not name
64 reactions and 42 genes.

1. Acetate transporter (ACtr)
   Acetate [cytosol] <-> Acetate [extracellular space]

2. Adenine transport in via proton symport (ADEt2)
   Adenine [cytosol] + H+ [extracellular space] <-> Adenine [extracellular space] + H+ [cytosol]
   Genes: nox or Mfl413 or Mfl658

3. L-arginine transport in via proton symport (ARGt2)
   L-Arginine [extracellular space] + H+ [extracellular space] -> L-Arginine [cytosol] + H+ [cytosol]
   Genes: Mfl605 or (Mfl183 and Mfl184)

4. L-ascorbate transport via PEP:Pyr PTS (ASCBpts)
   L-Ascorbate [extracellular space] + Phosphoenolpyruvate [cytosol] -> L-ascorbate-6-phosphate [cytosol] + Pyruvate [cytosol]
   Genes: ulaA and Mfl565

5. L-asparagine transport in via proton symport (ASNt2)
   L-Asparagine [extracellular space] + H+ [extracellular space] -> L-Asparagine [cytosol] + H+ [cytosol]
   Genes: Mfl605 or (Mfl183 and Mfl184)

6. Choline transport diffusion (CHOLt)
   Choline [cytosol] <-> Choline [extracellular space]

7. CO2 transporter via diffusion (CO2t)
   CO2 [extracellular space] <-> CO2 [cytosol]

8. CoA transporter (COAt)
   Coenzyme A [extracellular space] <-> Coenzyme A [cytosol]

9. Dipeptide transport via ABC system (ala-asp) (DIPEPabc1)
   L-alanyl-L-aspartate [extracellular space] + ATP [cytosol] + H2O [cytosol] -> ADP [cytosol] + L-alanyl-L-aspartate [cytosol] + H+ [cytosol] + Phosphate [cytosol]
   Genes: Mfl094 and Mfl095 and Mfl096 and dppF and Mfl098

10. Dipeptide transport via ABC system (gly-glu) (DIPEPabc10)
   ATP [cytosol] + glycyl-L-glutamic acid [extracellular space] + H2O [cytosol] -> ADP [cytosol] + glycyl-L-glutamic acid [cytosol] + H+ [cytosol] + Phosphate [cytosol]
   Genes: Mfl094 and Mfl095 and Mfl096 and dppF and Mfl098

11. Dipeptide transport via ABC system (gly-met) (DIPEPabc11)
   ATP [cytosol] + N-Glycyl-L-methionine [extracellular space] + H2O [cytosol] -> ADP [cytosol] + N-Glycyl-L-methionine [cytosol] + H+ [cytosol] + Phosphate [cytosol]
   Genes: Mfl094 and Mfl095 and Mfl096 and dppF and Mfl098

12. Dipeptide transport via ABC system (met-ala) (DIPEPabc12)
   ATP [cytosol] + H2O [cytosol] + met-L-ala-L [extracellular space] -> ADP [cytosol] + H+ [cytosol] + met-L-ala-L [cytosol] + Phosphate [cytosol]
   Genes: Mfl094 and Mfl095 and Mfl096 and dppF and Mfl098

13. Dipeptide transport via ABC system (gly-asp) (DIPEPabc13)
   ATP [cytosol] + N-glycyl-L-aspartic acid [extracellular space] + H2O [cytosol] -> ADP [cytosol] + N-glycyl-L-aspartic acid [cytosol] + H+ [cytosol] + Phosphate [cytosol]
   Genes: Mfl094 and Mfl095 and Mfl096 and dppF and Mfl098

14. Dipeptide transport via ABC system (gly-pro-L) (DIPEPabc14)
   ATP [cytosol] + L-Proline, 1-glycyl- [extracellular space] + H2O [cytosol] -> ADP [cytosol] + L-Proline, 1-glycyl- [cytosol] + H+ [cytosol] + Phosphate [cytosol]
   Genes: Mfl094 and Mfl095 and Mfl096 and dppF and Mfl098

15. Dipeptide transport via ABC system (cgly) (DIPEPabc15)
   ATP [cytosol] + Cys-Gly [extracellular space] + H2O [cytosol] -> ADP [cytosol] + Cys-Gly [cytosol] + H+ [cytosol] + Phosphate [cytosol]
   Genes: Mfl094 and Mfl095 and Mfl096 and dppF and Mfl098

16. Dipeptide transport via ABC system (ala-gln) (DIPEPabc2)
   ala-L-gln-L [extracellular space] + ATP [cytosol] + H2O [cytosol] -> ADP [cytosol] + ala-L-gln-L [cytosol] + H+ [cytosol] + Phosphate [cytosol]
   Genes: Mfl094 and Mfl095 and Mfl096 and dppF and Mfl098

17. Dipeptide transport via ABC system (ala-glu) (DIPEPabc3)
   ala-L-glu-L [extracellular space] + ATP [cytosol] + H2O [cytosol] -> ADP [cytosol] + ala-L-glu-L [cytosol] + H+ [cytosol] + Phosphate [cytosol]
   Genes: Mfl094 and Mfl095 and Mfl096 and dppF and Mfl098

18. Dipeptide transport via ABC system (ala-gly) (DIPEPabc4)
   L-alanylglycine [extracellular space] + ATP [cytosol] + H2O [cytosol] -> L-alanylglycine [cytosol] + ADP [cytosol] + H+ [cytosol] + Phosphate [cytosol]
   Genes: Mfl094 and Mfl095 and Mfl096 and dppF and Mfl098

19. Dipeptide transport via ABC system (ala-his) (DIPEPabc5)
   Alanylhistidine [extracellular space] + ATP [cytosol] + H2O [cytosol] -> ADP [cytosol] + Alanylhistidine [cytosol] + H+ [cytosol] + Phosphate [cytosol]
   Genes: Mfl094 and Mfl095 and Mfl096 and dppF and Mfl098

20. Dipeptide transport via ABC system (ala-leu) (DIPEPabc6)
   N-L-Alanyl-L-leucine [extracellular space] + ATP [cytosol] + H2O [cytosol] -> ADP [cytosol] + N-L-Alanyl-L-leucine [cytosol] + H+ [cytosol] + Phosphate [cytosol]
   Genes: Mfl094 and Mfl095 and Mfl096 and dppF and Mfl098

21. Dipeptide transport via ABC system (ala-thr) (DIPEPabc7)
   N-L-alanyl-L-threonine [extracellular space] + ATP [cytosol] + H2O [cytosol] -> ADP [cytosol] + N-L-alanyl-L-threonine [cytosol] + H+ [cytosol] + Phosphate [cytosol]
   Genes: Mfl094 and Mfl095 and Mfl096 and dppF and Mfl098

22. Dipeptide transport via ABC system (gly-asn) (DIPEPabc8)
   ATP [cytosol] + glycyl-L-asparagine [extracellular space] + H2O [cytosol] -> ADP [cytosol] + glycyl-L-asparagine [cytosol] + H+ [cytosol] + Phosphate [cytosol]
   Genes: Mfl094 and Mfl095 and Mfl096 and dppF and Mfl098

23. Dipeptide transport via ABC system (gly-gln) (DIPEPabc9)
   ATP [cytosol] + L-Glycylglutamine [extracellular space] + H2O [cytosol] -> ADP [cytosol] + L-Glycylglutamine [cytosol] + H+ [cytosol] + Phosphate [cytosol]
   Genes: Mfl094 and Mfl095 and Mfl096 and dppF and Mfl098

24. folate transport via proton simport (FOLt)
   Folate [extracellular space] + H+ [extracellular space] <-> Folate [cytosol] + H+ [cytosol]
   Genes: Mfl061 and Mfl086

25. Fructose transport via PEP:Pyr PTS (f6p generating) (FRUpts2)
   D-Fructose [extracellular space] + Phosphoenolpyruvate [cytosol] -> D-Fructose 6-phosphate [cytosol] + Pyruvate [cytosol]
   Genes: fruA

26. D-glucosamine transport via PEP:Pyr PTS (GAMpts)
   D-Glucosamine [extracellular space] + Phosphoenolpyruvate [cytosol] -> D-Glucosamine 6-phosphate [cytosol] + Pyruvate [cytosol]
   Genes: Mfl519 and Mfl565

27. D-glucose transport via PEP:Pyr PTS (GLCpts)
   D-Glucose [extracellular space] + Phosphoenolpyruvate [cytosol] -> D-Glucose 6-phosphate [cytosol] + Pyruvate [cytosol]
   Genes: (Mfl187 and Mfl565) or (ptsG_1 and Mfl565)

28. Na+/glutamate symport (GLUt4)
   L-Glutamate [extracellular space] + Sodium [extracellular space] -> L-Glutamate [cytosol] + Sodium [cytosol]
   Genes: Mfl652

29. sn-Glycerol 3-phosphate transport via ABC system (GLYC3Pabc), EC 3.6.3.20
   ATP [cytosol] + Glycerol 3-phosphate [extracellular space] + H2O [cytosol] -> ADP [cytosol] + Glycerol 3-phosphate [cytosol] + H+ [cytosol] + Phosphate [cytosol]
   Genes: ugpE and Mfl023 and ugpC and ugpA

30. Guanine transport via proton symport (GUAt2)
   Guanine [cytosol] + H+ [extracellular space] <-> Guanine [extracellular space] + H+ [cytosol]
   Genes: nox or Mfl413 or Mfl658

31. H2O transport via diffusion (H2Ot)
   H2O [extracellular space] <-> H2O [cytosol]

32. L-histidine transport in via proton symport (HISt2)
   H+ [extracellular space] + L-Histidine [extracellular space] -> H+ [cytosol] + L-Histidine [cytosol]
   Genes: Mfl605 or (Mfl183 and Mfl184)

33. L-isoleucine transport in via proton symport (ILEt2)
   H+ [extracellular space] + L-Isoleucine [extracellular space] -> H+ [cytosol] + L-Isoleucine [cytosol]
   Genes: Mfl605 or (Mfl183 and Mfl184)

34. Myo-inositol transport (INOSTt)
   H+ [extracellular space] + Myo-Inositol [extracellular space] <-> H+ [cytosol] + Myo-Inositol [cytosol]

35. L-lysine transport out via proton antiport (LYSt3)
   H+ [extracellular space] + L-Lysine [cytosol] <-> H+ [cytosol] + L-Lysine [extracellular space]

36. L-lactate export via diffusion (L_LACt)
   L-Lactate [cytosol] <-> L-Lactate [extracellular space]

37. Malate exchange, diffusion (MALt)
   L-Malate [extracellular space] <-> L-Malate [cytosol]
   Genes: Mfl378

38. D-mannose transport via PEP:Pyr PTS (MANpts)
   D-mannose [extracellular space] + Phosphoenolpyruvate [cytosol] -> D-Mannose 6-phosphate [cytosol] + Pyruvate [cytosol]
   Genes: ptsG_1 and Mfl565

39. L-methionine transport via ABC system (METabc)
   ATP [cytosol] + H2O [cytosol] + L-Methionine [extracellular space] <-> ADP [cytosol] + H+ [cytosol] + L-Methionine [cytosol] + Phosphate [cytosol]

40. Nicotinamide transport in via proton symport (NCAMt2)
   H+ [extracellular space] + Nicotinamide [extracellular space] <-> H+ [cytosol] + Nicotinamide [cytosol]
   Genes: nox or Mfl413 or Mfl658

41. O2 transport by diffusion (O2t)
   Oxygen [extracellular space] <-> O2 [cytosol]

42. Octadecanoate (n-C18:0) transport (OCDCAtr)
   Octadecanoate (n-C18:0) [cytosol] <-> Octadecanoate (n-C18:0) [extracellular space]
   Genes: degV and degV

43. L-phenylalanine transport in/out via proton symport (PHEt6)
   H+ [extracellular space] + L-Phenylalanine [extracellular space] <-> H+ [cytosol] + L-Phenylalanine [cytosol]

44. Phosphonate Transport abc (PPTabc)
   ATP [cytosol] + H2O [cytosol] + Phosphonate [extracellular space] -> ADP [cytosol] + H+ [cytosol] + Phosphate [cytosol] + Phosphonate [cytosol]
   Genes: P29 and Mfl571 Closed in the default model.

45. L-proline transport in via proton symport (PROt2)
   H+ [extracellular space] + L-Proline [extracellular space] -> H+ [cytosol] + L-Proline [cytosol]
   Genes: Mfl605 or (Mfl183 and Mfl184)

46. putrescine/ornithine antiporter (PTRCORNt7)
   Ornithine [cytosol] + Putrescine [extracellular space] <-> Ornithine [extracellular space] + Putrescine [cytosol]
   Genes: Mfl664

47. putrescine transport via ABC system (PTRCabc), EC 3.6.3.31
   ATP [cytosol] + H2O [cytosol] + Putrescine [extracellular space] -> ADP [cytosol] + H+ [cytosol] + Phosphate [cytosol] + Putrescine [cytosol]
   Genes: Mfl509 and potB and Mfl511

48. riboflavin transport in via proton symport (RIBFLVt2)
   H+ [extracellular space] + Riboflavin [extracellular space] -> H+ [cytosol] + Riboflavin [cytosol]
   Genes: Mfl576

49. D-ribose transport via ABC system (RIBabc), EC 3.6.3.17
   ATP [cytosol] + H2O [cytosol] + D-Ribose [extracellular space] -> ADP [cytosol] + H+ [cytosol] + Phosphate [cytosol] + D-Ribose [cytosol]
   Genes: (rbsC and Mfl667) and Mfl669 and Mfl668

50. L-serine transport in via proton symport (SERt2)
   H+ [extracellular space] + L-Serine [extracellular space] -> H+ [cytosol] + L-Serine [cytosol]
   Genes: Mfl605 or (Mfl183 and Mfl184)

51. spermidine transport via ABC system (SPMDabc), EC 3.6.3.31
   ATP [cytosol] + H2O [cytosol] + Spermidine [extracellular space] -> ADP [cytosol] + H+ [cytosol] + Phosphate [cytosol] + Spermidine [cytosol]
   Genes: Mfl509 and potB and Mfl511

52. sucrose transport via PEP:Pyr PTS (SUCpts)
   Phosphoenolpyruvate [cytosol] + Sucrose [extracellular space] -> Pyruvate [cytosol] + Sucrose 6-phosphate [cytosol]
   Genes: (Mfl516 and Mfl527) or (Mfl519 and Mfl565)

53. Thiamine transport via ABC system (THMabc)
   ATP [cytosol] + H2O [cytosol] + Thiamin [extracellular space] -> ADP [cytosol] + H+ [cytosol] + Phosphate [cytosol] + Thiamin [cytosol]

54. Thymidine transport via diffusion (THYMDt1)
   Thymidine [cytosol] <-> Thymidine [extracellular space]

55. trehalose transport via PEP:Pyr PTS (TREpts), EC 2.7.1.69
   Phosphoenolpyruvate [cytosol] + Trehalose [extracellular space] -> Pyruvate [cytosol] + alpha,alpha'-Trehalose 6-phosphate [cytosol]
   Genes: Mfl500 and Mfl431 and Mfl426 and Mfl519 and Mfl565

56. L-tryptophan transport in via proton symport (TRPt2)
   H+ [extracellular space] + L-Tryptophan [extracellular space] -> H+ [cytosol] + L-Tryptophan [cytosol]
   Genes: Mfl605 or (Mfl183 and Mfl184)

57. tyrosine peroxisomal transport via proton symport (TYRt2)
   H+ [cytosol] + L-Tyrosine [cytosol] <-> H+ [extracellular space] + L-Tyrosine [extracellular space]
   Genes: Mfl605 or (Mfl183 and Mfl184)

58. Uracil transport in via proton symport (URAt2)
   H+ [extracellular space] + Uracil [extracellular space] <-> H+ [cytosol] + Uracil [cytosol]
   Genes: nox or Mfl413 or Mfl658

59. L-valine transport in via proton symport (VALt2)
   H+ [extracellular space] + L-Valine [extracellular space] -> H+ [cytosol] + L-Valine [cytosol]
   Genes: Mfl605 or (Mfl183 and Mfl184)

60. xanthine reversible transport (XANt)
   Xanthine [extracellular space] <-> Xanthine [cytosol]
   Genes: Mfl413 or Mfl658

61. Acetaldehyde transport (acaldt)
   Acetaldehyde [extracellular space] <-> Acetaldehyde [cytosol]

62. Guanosine transport (gsnt)
   Guanosine [extracellular space] <-> Guanosine [cytosol]

63. Lipoate transport (lipoatet)
   Lipoate [extracellular space] <-> Lipoate [cytosol]

64. 1-pyrroline-5-carboxylate transport (pyr5ct)
   1-Pyrroline-5-carboxylate [cytosol] <-> 1-pyrroline-5-carboxylate [extracellular space]